One subsystem of iFLAV (SBGlab/iFLAV), a genome-scale metabolic model of Pseudomonas putida KT2440: 5 reactions and 5 genes.
The model file names no subsystems; reactions are grouped by the subsystem or pathway that their identifiers have in BiGG, VMH, KEGG or MetaCyc, so a group may be only a fragment of its pathway.

1. 5 dehydro 4 deoxyglucarate dehydratase decarboxylating
   5 Dehydro 4 deoxy D glucarate + H → 2 5 Dioxopentanoate + CO2 + H2O  (cytosol)
   Genes: PP_3599

2. ketoglutarate semialdehyde dehydrogenase
   2 5 Dioxopentanoate + H2O + NADP+ ⇌ 2_Oxoglutarate + 2 H + Nicotinamide adenine dinucleotide phosphate reduced  (cytosol)
   Genes: PP_3602 or PP_1256

3. 2 5 diketo D gluconate reductase
   2 5 diketo D gluconate + H + Nicotinamide adenine dinucleotide phosphate reduced → 2 Dehydro D gluconate + NADP+  (cytosol)
   Genes: PP_2368

4. galacturonate dehydrogenase
   D_Galacturonate + H2O + NAD+ ⇌ D_Galactarate + 2 H + Nicotinamide adenine dinucleotide reduced  (cytosol)
   Genes: PP_1171

5. glucoronate dehydrogenase
   D_Glucuronate + H2O + NAD+ ⇌ D_Glucarate + 2 H + Nicotinamide adenine dinucleotide reduced  (cytosol)
   Genes: PP_1171

Subsystem: Alternate Carbon, Ascorbate and Aldarate Metabolism